Path2Models BMID000000141712: Phenylalanine, tyrosine and tryptophan biosynthesis
Organism: Enterococcus faecium (strain Aus0004)
13 reactions and 9 genes.
The model assigns no subsystems; reactions are grouped by the KEGG pathway of their KEGG reaction, so a group may be only a fragment of its pathway. Arrows are two-way because the pipeline did not curate directions.

reaction | equation | compartment | EC | gene rule | PMID
MNXR1486_i: Phosphoenolpyruvate:D-erythrose-4-phosphate C-(1-carboxyvinyl)transferase (phosphate hydrolysing, 2-carboxy-2-oxoethyl-forming) | H2O + D-erythrose 4-phosphate(2-) + phosphoenolpyruvate <=> 7-phospho-2-dehydro-3-deoxy-D-arabino-heptonate + phosphate | intracellular | 2.5.1.54, 4.1.2.15 | EFAU004_01582 | -
MNXR1594_i: 2-Dehydro-3-deoxy-D-arabino-heptonate 7-phosphate phosphate-lyase (cyclyzing) | (-)-3-dehydroquinate + phosphate <=> 7-phospho-2-dehydro-3-deoxy-D-arabino-heptonate | intracellular | 4.2.3.4, 4.6.1.3 | EFAU004_01581 | -
MNXR1160_i: 5-O-(1-Carboxyvinyl)-3-phosphoshikimate phosphate-lyase (chorismate-forming) | chorismate(2-) + phosphate <=> 5-O-(1-carboxylatovinyl)-3-phosphonatoshikimate | intracellular | 4.2.3.5 | EFAU004_01580 | -
MNXR4464_i: Phosphoenolpyruvate:3-phosphoshikimate 5-O-(1-carboxyvinyl)-transferase | 3-phosphoshikimate + phosphoenolpyruvate <=> 5-O-(1-carboxylatovinyl)-3-phosphonatoshikimate + phosphate | intracellular | 2.5.1.19 | EFAU004_01578 | -
MNXR8552_i: L-arogenate hydro-lyase (decarboxylating; L-phenylalanine-forming) | H(+) + L-arogenate(1-) <=> CO(2) + H2O + L-phenylalanine | intracellular | 4.2.1.51, 4.2.1.91 | EFAU004_01576 | -
MNXR4404_i: prephenate hydro-lyase (decarboxylating; phenylpyruvate-forming) | H(+) + prephenate <=> CO(2) + H2O + keto-phenylpyruvate | intracellular | 1.3.1.12, 4.2.1.51, 4.2.1.91 | EFAU004_01576 | -
MNXR4402_i: Prephenate:NAD+ oxidoreductase(decarboxylating) | prephenate + NAD(+) <=> NADH(2-) + CO(2) + 3-(4-hydroxyphenyl)pyruvate | intracellular | 1.3.1.12, 1.3.1.43, 1.3.1.52 | EFAU004_01579 | -
MNXR4403_i: Prephenate:NADP+ oxidoreductase(decarboxylating) | CO(2) + 3-(4-hydroxyphenyl)pyruvate + NADPH <=> NADP(+) + prephenate | intracellular | 1.3.1.13, 1.3.1.43 | EFAU004_01579 | -
MNXR55917_i: Shikimate:NADP+ 3-oxidoreductase | H(+) + NADPH + 3-Dehydroshikimate <=> NADP(+) + shikimate | intracellular | 1.1.1.25, 1.1.1.282 | EFAU004_00952 | -
MNXR4842_i: ATP:shikimate 3-phosphotransferase | H(+) + 3-phosphoshikimate + ADP <=> ATP + shikimate | intracellular | 2.7.1.71 | EFAU004_01577 | -
MNXR59365_i: Shikimate:pyrroloquinoline-quinone 3-oxidoreductase | 3-Dehydroshikimate + pyrroloquinoline quinol(3-) <=> pyrroloquinoline quinone + shikimate | intracellular | 1.1.5.8, 1.1.99.25 | EFAU004_00952 | -
MNXR56274_i: shikimate:NAD+ 3-oxidoreductase | H(+) + NADH(2-) + 3-Dehydroshikimate <=> shikimate + NAD(+) | intracellular | 1.1.1.-, 1.1.1.25, 1.1.1.282 | EFAU004_00952 | -
MNXR55233_i: 3-Dehydroquinate hydro-lyase | H2O + 3-Dehydroshikimate <=> (-)-3-dehydroquinate | intracellular | 4.2.1.10 | EFAU004_01787 | -